One subsystem of . (ModelSEED/MicrobiomeNotebooks), a genome-scale metabolic model of Parabacteroides distasonis ATCC 8503: 3 reactions and 2 genes.
The model file names no subsystems; reactions are grouped by the subsystem or pathway that their identifiers have in BiGG, VMH, KEGG or MetaCyc, so a group may be only a fragment of its pathway.

reaction | equation | compartment | EC | gene rule | PMID
carbonate hydro-lyase (carbon-dioxide-forming) | H+ + H2CO3 ⇌ H2O + CO2 | cytosol | 4.2.1.1 | MGNFBC_09260 | -
ammonia:NAD+ oxidoreductase | H2O + NAD + NH3 ⇌ NADH + 2 H+ + Hydroxylamine | cytosol | 1.7.1.10, 1.7.99.1 | MGNFBC_09000 | -
carbamate hydro-lyase | 2 H+ + Carbamate → CO2 + NH3 | cytosol | 3.5.1.110, 4.2.1.104 | - | -

Subsystem: Nitrogen metabolism